A KEGG organism pathway
Organism: Ornithobacterium rhinotracheale ORT-UMN 88 (Prokaryotes > Bacteria > Bacteroidota > Ornithobacterium)
Projected from a reference pathway through KEGG orthologs, so not all of it need apply to this organism.

[Genes]
  Q785_01335: peptidylprolyl isomerase [K03767; EC 5.2.1.8]

Name of this pathway: Viral life cycle - HIV-1 - Ornithobacterium rhinotracheale ORT-UMN 88
KEGG pathway ori03250
Class: Genetic Information Processing > Information processing in viruses
